A KEGG organism pathway
Organism: Candidatus Bathyarchaeota archaeon BA1 (Prokaryotes > Archaea > Bathyarchaeota > unclassified Bathyarchaeota)
Derived from the reference map by orthology, which does not show that the pathway is active here.
Only part of this genome's gene assignments is listed here.

## Reactions
O-Acetyl-L-serine + Hydrogen sulfide => L-Cysteine. O-Acetyl-L-serine + Hydrogen sulfide <=> L-Cysteine + Acetate (R00897, EC 2.5.1.47). Catalysed by cysteine synthase: thrC_1 (AOA65_0115), AOA65_0396, thrC_3 (AOA65_0528).

## Other genes on the map
AOA65_1098: sulfonate transport system substrate-binding protein [K15553]
AOA65_1097: sulfonate transport system permease protein [K15554]
malK_3 (AOA65_0687): Trehalose/maltose import ATP-binding protein MalK [K15555; EC 7.6.2.14]

Name of this pathway: Sulfur metabolism - Candidatus Bathyarchaeota archaeon BA1
KEGG pathway barc00920
Class: Metabolism > Energy metabolism

Sulfur is an essential element for life and the metabolism of organic sulfur compounds plays an important role in the global sulfur cycle. Sulfur occurs in various oxidation states ranging from +6 in sulfate to -2 in sulfide (H2S). Sulfate reduction can occur in both an energy consuming assimilatory pathway and an energy producing dissimilatory pathway. The assimilatory pathway, which is found in a wide range of organisms, produces reduced sulfur compounds for the biosynthesis of S-containing amino acids and does not lead to direct excretion of sulfide. In the dissimilatory pathway, which is restricted to obligatory anaerobic bacterial and archaeal lineages, sulfate (or sulfur) is the terminal electron acceptor of the respiratory chain producing large quantities of inorganic sulfide. Both pathways start from the activation of sulfate by reaction with ATP to form adenylyl sulfate (APS). In the assimilatory pathway APS is converted to 3'-phosphoadenylyl sulfate (PAPS) and then reduced to sulfite, and sulfite is further reduced to sulfide by the assimilatory sulfite reductase. In the dissimilatory pathway APS is directly reduced to sulfite, and sulfite is further reduced to sulfide by the dissimilatory sulfite reductase. The capacity for oxidation of sulfur is quite widespread among bacteria and archaea, comprising phototrophs and chemolithoautotrophs. The SOX (sulfur-oxidation) system is a well-known sulfur oxidation pathway and is found in both photosynthetic and non-photosynthetic sulfur-oxidizing bacteria. Green sulfur bacteria and purple sulfur bacteria carry out anoxygenic photosynthesis with reduced sulfur compounds such as sulfide and elemental sulfur, as well as thiosulfate (in some species with the SOX system), as the electron donor for photoautotrophic growth. In some chemolithoautotrophic sulfur oxidizers (such as Thiobacillus denitrificans), it has been suggested that dissimilatory sulfur reduction enzymes operate in the reverse direction, forming a sulfur oxidation pathway from sulfite to APS and then to sulfate.
